One subsystem of Gut microbiome atlas model msp_0083, a genome-scale metabolic model of Parabacteroides johnsonii (metagenomic species pangenome msp_0083): 5 reactions.
The model file names no subsystems; reactions are grouped by the subsystem or pathway that their identifiers have in BiGG, VMH, KEGG or MetaCyc, so a group may be only a fragment of its pathway.

- H+ + H2CO3 ⇌ H2O + CO2 in the cytosol. Carbonic acid hydro-lyase (EC 4.2.1.1), no gene assigned.
- NADH + 2 H+ + Hydroxylamine → H2O + NAD + NH3 in the cytosol. Ammonia:(acceptor) oxidoreductase (EC 1.7.1.10, 1.7.99.1), no gene assigned.
- ADP + Carbamoylphosphate → ATP + H+ + Carbamate in the cytosol. ATP:carbamate phosphotransferase (EC 2.7.2.2), no gene assigned.
- 16 H2O + 16 ATP + N2 + 8 Reducedferredoxin ⇌ 16 ADP + 16 Phosphate + 2 NH3 + 6 H+ + 8 Oxidizedferredoxin + H2 in the cytosol. reduced ferredoxin:dinitrogen oxidoreductase (ATP-hydrolysing) (EC 1.18.6.1), no gene assigned.
- O2 + FMNH2 + Ethylnitronate → H2O + FMN + Acetaldehyde + Nitrite in the cytosol. ethylnitronate:oxygen 2-oxidoreductase (nitrite-forming) (EC 1.13.12.16), no gene assigned.

Subsystem: Nitrogen metabolism